Arginine biosynthesis in an organism or community that the file does not name
Subsystem of iNX1344_original (zoey-rw/soil_microbe_GEMs), a genome-scale metabolic model of an organism or community that the file does not name. It holds 14 reactions and 24 genes.

1. Rnxatu0095
   M02017 + M00020 + M00013 -> M00050 + M00002 + M00320  (cytosol)
   Genes: Atu2667

2. Rnxatu0103
   M00014 + M00025 + M00002 -> M00079 + M00063 + M00008 + M00009  (cytosol)
   Genes: Atu4230 or Atu1770 or Atu2416 Closed in the default model.

3. Rnxatu0104
   M00008 + M02249 -> M00079 + M00002 + M00569  (cytosol)
   Genes: Atu0380

4. Rnxatu0096
   M00079 + M00014 + M00026 + M00004 -> M00001 + M00025 + M00003  (cytosol)
   Genes: Atu2766

5. Rnxatu0098
   M00001 + M00414 -> M00034 + M00076  (cytosol)
   Genes: Atu3398 or Atu1859 Closed in the default model.

6. Rnxatu0101
   3 M00079 + M00001 + M00876 -> 2 M00014 + 2 M00011  (cytosol)
   Genes: (Atu3912 or Atu4276) and (Atu3912 or Atu4275) Closed in the default model.

7. Rnxatu0102
   M00014 + M00011 + M00085 -> M00079 + M00001 + M07758  (cytosol)
   Genes: Atu1550 or Atu0366

8. Rnxatu0105
   2 M00079 + M00001 + M00085 -> 2 M00014 + M00011  (cytosol)
   Genes: (Atu2401 and Atu2405 and Atu2407) or (Atu2397 and Atu2396 and Atu2408 and Atu2398) Closed in the default model.

9. Rnxatu0100
   M00014 + M00876 -> M00001 + M07758  (cytosol)
   Genes: Atu0366

10. Rnxatu0094
   M00025 + M00037 -> M00050 + M00026  (cytosol)
   Genes: Atu2196 or Atu4278

11. Rnxatu0099
   M00025 + M00414 -> M00076 + M00569  (cytosol)
   Genes: Atu3518 Closed in the default model.

12. Rnxatu0106
   M00025 + M00024 -> M00079 + M00569 + M00010  (cytosol)
   Genes: Atu3518 Closed in the default model.

13. Rnxatu0097
   M00005 + M02249 -> M00006 + M00009 + M01058  (cytosol)
   Genes: Atu1244 Closed in the default model.

14. Rnxatu0107
   M00024 + M00259 -> M00010 + M00923  (cytosol)
   Genes: Atu3518 Closed in the default model.

Genes: Atu2196, Atu4278, Atu2667, Atu2766, Atu1244, Atu3398, Atu1859, Atu3518, Atu0366, Atu3912, Atu4276, Atu4275, Atu1550, Atu4230, Atu1770, Atu2416, Atu0380, Atu2401, Atu2405, Atu2407, Atu2397, Atu2396, Atu2408, Atu2398